One subsystem of AGORA2 Staphylococcus aureus subsp aureus 21340, a genome-scale metabolic model of Staphylococcus aureus subsp aureus 21340, version 2.01: 22 reactions and 26 genes.

1. aldehyde dehydrogenase (aminoacetaldehyde, nad[c]), EC 1.2.1.3
   Aminoacetaldehyde + H2O + NAD+ <=> Glycine + 2 H+ + NADH  (cytosol)
   Genes: SA21340_RS14780 or SA21340_RS10505

2. acetoin dehydrogenase, EC 1.1.1.5
   (R)-Acetoin + NAD+ => Diacetyl + H+ + NADH  (cytosol)
   Genes: SA21340_RS09815

3. 2-Oxogluterate synthase, EC 1.2.4.2, 1.8.1.4, 2.3.1.61
   CO2 + NADH + Succinyl-CoA => 2-Oxoglutarate + CoA + NAD+  (cytosol)
   Genes: SA21340_RS05105 or SA21340_RS05110

4. alcohol dehydrogenase (glycerol), EC 1.1.1.1
   D-Glyceraldehyde + H+ + NADH <=> Glycerol + NAD+  (cytosol)
   Genes: SA21340_RS07645 or SA21340_RS09930

5. Dihydroxyacetone phosphotransferase, EC 2.7.1.121
   glycerone + Phosphoenolpyruvate => Dihydroxyacetone phosphate + Pyruvate  (cytosol)
   Genes: SA21340_RS07425 or SA21340_RS07425 or SA21340_RS07430 or SA21340_RS07435

6. D-Lactate Dehydrogenase, EC 1.1.1.28
   D-lactate + NAD+ <=> H+ + NADH + Pyruvate  (cytosol)
   Genes: SA21340_RS06160 or SA21340_RS06335

7. pyruvate formate lyase, EC 2.3.1.54
   CoA + Pyruvate => Acetyl-CoA + Formate  (cytosol)
   Genes: SA21340_RS04840 or SA21340_RS04835

8. acetaldehyde dehydrogenase (acetylating), EC 1.2.1.10
   Acetaldehyde + CoA + NAD+ <=> Acetyl-CoA + H+ + NADH  (cytosol)
   Genes: SA21340_RS09930

9. Acetyl-CoA:carbon-dioxide ligase (ADP-forming), EC 6.4.1.2
   Acetyl-CoA + Carboxybiotin-carboxyl-carrier protein => Holocarboxylase (biotin covalent bound to Lys residue of apoC) + Malonyl-CoA  (cytosol)
   Genes: SA21340_RS15480 and SA21340_RS15485

10. phosphotransacetylase, EC 2.3.1.8
   Acetyl-CoA + phosphate <=> Acetyl phosphate + CoA  (cytosol)
   Genes: SA21340_RS07785

11. acetate kinase, EC 2.7.2.1
   Acetate + ATP <=> Acetyl phosphate + ADP  (cytosol)
   Genes: SA21340_RS15430

12. acylphosphatase (2), EC 3.6.1.7
   Acetyl phosphate + H2O => Acetate + H+ + phosphate  (cytosol)
   Genes: SA21340_RS05150

13. pyruvate oxidase, EC 1.2.2.2
   H2O + Pyruvate + Ubiquinone-8 => Acetate + CO2 + Ubiquinol-8  (cytosol)
   Genes: SA21340_RS06265 or SA21340_RS06265

14. pyruvate decarboxylase, EC 4.1.1.1
   H+ + Pyruvate => Acetaldehyde + CO2  (cytosol)
   Genes: SA21340_RS04990

15. Hydroxyacylglutathione Hydrolase, EC 3.1.2.6
   H2O + (R)-S-lactoylglutathionate(1-) => Reduced glutathione + H+ + D-lactate  (cytosol)
   Genes: SA21340_RS13240

16. D-Lactate dehydrogenase irreversible, EC 1.1.2.4, 1.1.2.5
   2 Ferricytochrome c + D-lactate => 2 Ferrocytochrome C + 2 H+ + Pyruvate  (cytosol)
   Genes: SA21340_RS06335 or SA21340_RS06160

17. D-lactate dehydrogenase, EC 1.1.2.4
   D-lactate + Ubiquinone-8 => Pyruvate + Ubiquinol-8  (cytosol)
   Genes: SA21340_RS06335 or SA21340_RS06160

18. Lactaldehyde Dehydrogenase, EC 1.2.1.22
   H2O + (S)-lactaldehyde + NAD+ => 2 H+ + L-lactate + NADH  (cytosol)
   Genes: SA21340_RS10025

19. L-Lactate dehydrogenase, irreversible
   2 Ferricytochrome c + L-lactate => 2 Ferrocytochrome C + 2 H+ + Pyruvate  (cytosol)
   Genes: SA21340_RS05955 or SA21340_RS04760

20. L-Lactate dehydrogenase (ubiquinone), EC 1.1.2.3
   L-lactate + Ubiquinone-8 => Pyruvate + Ubiquinol-8  (cytosol)
   Genes: SA21340_RS05955 or SA21340_RS04760

21. L-Lactate dehydrogenase (menaquinone), EC 1.1.2.3
   L-lactate + Menaquinone 8 => Menaquinol 8 + Pyruvate  (cytosol)
   Genes: SA21340_RS05955 or SA21340_RS04760

22. Malic Enzyme (NADP), EC 1.1.1.40
   L-malate + NADP+ => CO2 + NADPH + Pyruvate  (cytosol)
   Genes: SA21340_RS15475

Subsystem: Pyruvate metabolism